nonGapfilledEcoliModel (Tjmoutinho/CANYUNs): genome-scale metabolic model of an organism or community that the file does not name
File nonGapfilledEcoliModel.xml in the GitHub repository Tjmoutinho/CANYUNs.
Description: This model was built with CarveMe version 1.2.2

The model has 2903 reactions, 1786 metabolites and 1660 genes. Metabolites by compartment: cytosol 992, periplasm 442, extracellular space 352.
The model file names no subsystems; reactions are grouped by the subsystem or pathway that their identifiers have in BiGG, VMH, KEGG or MetaCyc, so a group may be only a fragment of its pathway.

Subsystems (reactions, genes):
- Exchange and demand reactions: 358, 0
- Transport, Inner Membrane: 325, 309
- Transport, Outer Membrane Porin: 276, 20
- Glycerophospholipid metabolism: 224, 27
- Alternate Carbon Metabolism: 190, 221
- Cofactor and Prosthetic Group Biosynthesis: 183, 185
- Nucleotide Salvage Pathway: 145, 111
- Cell Envelope Biosynthesis: 138, 64
- Transport: 136, 217
- Inorganic Ion Transport and Metabolism: 75, 92
- Transport, extracellular: 73, 64
- Lipopolysaccharide Biosynthesis / Recycling: 71, 65
- Membrane Lipid Metabolism: 64, 34
- Oxidative Phosphorylation: 63, 102
- Transport, Outer Membrane: 50, 35
- Arginine and proline metabolism: 43, 44
- Murein Recycling: 35, 38
- Glycolysis / Gluconeogenesis: 25, 45
- Purine and Pyrimidine Biosynthesis: 24, 26
- Tyrosine, Tryptophan, and Phenylalanine Metabolism: 22, 27
- Reactions with no subsystem: 18, 18
- Valine, leucine, and isoleucine metabolism: 16, 21
- Citric Acid Cycle: 16, 30
- Methionine Metabolism: 16, 17
- Nitrogen metabolism: 15, 20
- Pyruvate metabolism: 15, 32
- Threonine and Lysine Metabolism: 15, 21
- Fatty acid synthesis: 15, 2
- Cysteine Metabolism: 14, 31
- Glycine and Serine Metabolism: 12, 17
- Pentose phosphate pathway: 12, 15
- Murein Biosynthesis: 12, 11
- Histidine metabolism: 11, 10
- Energy Metabolism: 11, 13
- Alanine and Aspartate Metabolism: 9, 14
- Membrane Metabolism: 9, 1
- 4 hydroxyphenylacetate catabolism: 8, 9
- Folate Metabolism: 8, 11
- Anaplerotic Reactions: 8, 10
- Putative Transporters: 7, 6
- Glutamate metabolism: 7, 13
- Aromatic Compound degradation: 6, 3
- Carbohydrates and related molecules: 6, 3
- Lysine metabolism: 6, 5
- Methylglyoxal Metabolism: 5, 11
- Fatty Acid Metabolism: 4, 4
- Starch and sucrose metabolism: 4, 3
- Glyoxylate Metabolism: 4, 5
- Aromatic Acid Breakdown: 3, 13
- Lipids: 3, 2
- Glycerolipid metabolism: 3, 4
- Sulfur metabolism: 3, 4
- ATP-driven transport: 3, 14
- Fructose and mannose metabolism: 3, 4
- Glycine, serine, alanine, and threonine metabolism: 3, 3
- Amino acids and related molecules: 3, 1
- NAD Metabolism: 3, 1
- Fatty Acid Degradation: 2, 2
- Vitamins and Cofactor Biosynthesis: 2, 2
- TCA cycle: 2, 1
- Alternate Carbon and Nitrogen source, Amines and Polyamines Metabolism: 2, 2
- Butanoate metabolism: 2, 4
- Secondary transporters: 2, 2
- Glyoxylate and dicarboxylate metabolism: 2, 4
- Tyrosine metabolism: 2, 3
- Central Metabolism: 2, 2
- Biomass and maintenance functions: 2, 4
- Amino Acid Metabolism: 2, 2
- Phenylalanine metabolism: 2, 1
- Respiration: 2, 1
- ROS Detoxification: 2, 5
- Benzoate degradation: 1, 2
- Urea cycle and metabolism of amino groups: 1, 2
- Vitamins & Cofactor Biosynthesis: 1, 1
- Redox Metabolism: 1, 1
- Purine metabolism: 1, 1
- ARG transport: 1, 1
- Glycine, serine and threonine metabolism: 1, 1
- Cellulose Metabolism: 1, 0
- Other Amino Acid Metabolism: 1, 3
- UTP/CTP de novo Synthesis: 1, 0
- Methane metabolism: 1, 3
- Phosphate and sulfur: 1, 0
- Iron uptake and metabolism: 1, 3
- Membrane bioenergetics: 1, 1
- Glutathione metabolism: 1, 1
- Fatty acid elongation: 1, 1
- Nucleotide Metabolism: 1, 1
- Polyprenyl Metabolism: 1, 1
- Inositol phosphate metabolism: 1, 0
- 1 2 Propanediol Catabolism: 1, 1
- Oxidoreduction of electron transfer metabolites: 1, 13
- Respiratory chain: 1, 1
- Other: 1, 0
- Arabinogalactan biosynthesis: 1, 0
- ORN transport: 1, 5
- Calvin cycle/Pentose phosphate pathway: 1, 1
- Vitamin B6 metabolism: 1, 1
- Raffinose Metabolism: 1, 1
- Alternate Carbon source: 1, 1
- Carbon fixation: 1, 0
- PEP-dependent transporter: 1, 5
- SUCC transport: 1, 1
- FUM transport: 1, 3
- Cofactor and Prosthetic Group Metabolism: 1, 6
- Thiamine metabolism: 1, 0
- Tryptophan metabolism: 1, 4
- Nucleotides and nucleic acids: 1, 1
- Aromatic Compounds Degradation, B Ketoadipate pathway: 1, 1
- Aromatic Compounds Degradation, Toluene Pathway: 1, 1

Biomass reaction Biomass reaction: 0.000215957 10-Formyltetrahydrofolate + 0.497466 L-Alanine + 0.000215957 S-Adenosyl-L-methionine + 0.286451 L-Arginine + 0.233442 L-Asparagine + 0.233442 L-Aspartate + 52.4155 ATP + 0.00504062 Calcium + 0.00504062 Chloride + 0.000557809 Coenzyme A + 9.68419e-05 Co2+ + 0.129292 CTP + 0.000686609 Cu2+ + 0.0886878 L-Cysteine + 0.0253397 DATP + 0.0261638 DCTP + 0.0261638 DGTP + 0.0253397 DTTP + 0.000215957 Flavin adenine dinucleotide oxidized + 0.00650293 Fe2+ + 0.00756142 Fe3+ + 0.254849 L-Glutamine + 0.254849 L-Glutamate + 0.59329 Glycine + 0.208303 GTP + 47.0666 H2O + 0.0917461 L-Histidine + 0.281354 L-Isoleucine + 0.189029 Potassium + 0.436303 L-Leucine + 0.332324 L-Lysine + 0.148832 L-Methionine + 0.00840103 Magnesium + 0.000215957 5,10-Methylenetetrahydrofolate + 0.000669178 Mn2+ + 9.68419e-05 Menaquinol 8 + 0.00177318 Nicotinamide adenine dinucleotide + 0.000432883 Nicotinamide adenine dinucleotide phosphate + 0.179414 L-Phenylalanine + 0.214074 L-Proline + 0.000215957 Pyridoxal 5'-phosphate + 0.000215957 Riboflavin + 0.208977 L-Serine + 0.004201 Sulfate + 0.000215957 5,6,7,8-Tetrahydrofolate + 0.000215957 Thiamine diphosphate + 0.245675 L-Threonine + 0.0550478 L-Tryptophan + 0.133541 L-Tyrosine + 0.0968419 Undecaprenyl-diphospho-N-acetylmuramoyl-(N-acetylglucosamine)-L-ala-D-glu-meso-2,6-diaminopimeloyl-D-ala-D-ala + 0.139553 UTP + 0.409798 L-Valine + 0.000330231 Zinc => 52.2462 ADP + 52.2462 H+ + 52.242 Phosphate + 0.749462 Diphosphate

Biomass reaction Custom Biomass for CANYUNs: 0.000223 10-Formyltetrahydrofolate + 0.000223 2-Octaprenyl-6-hydroxyphenol + 0.513689 L-Alanine + 0.000223 S-Adenosyl-L-methionine + 0.295792 L-Arginine + 0.241055 L-Asparagine + 0.241055 L-Aspartate + 75.5522 ATP + 0.005205 Calcium + 0.005205 Chloride + 0.000576 Coenzyme A + 2.5e-05 Co2+ + 0.133508 CTP + 0.000709 Cu2+ + 0.09158 L-Cysteine + 0.026166 DATP + 0.027017 DCTP + 0.027017 DGTP + 0.026166 DTTP + 0.000223 Flavin adenine dinucleotide oxidized + 0.006715 Fe2+ + 0.007808 Fe3+ + 0.26316 L-Glutamine + 0.26316 L-Glutamate + 0.612638 Glycine + 0.215096 GTP + 70.0288 H2O + 0.094738 L-Histidine + 0.290529 L-Isoleucine + 0.195193 Potassium + 0.450531 L-Leucine + 0.343161 L-Lysine + 0.153686 L-Methionine + 0.008675 Magnesium + 0.000223 5,10-Methylenetetrahydrofolate + 0.000691 Mn2+ + 7e-06 Molybdate + 0.001831 Nicotinamide adenine dinucleotide + 0.000447 Nicotinamide adenine dinucleotide phosphate + 0.013013 Ammonium + 0.000323 Nickel + 0.185265 L-Phenylalanine + 0.221055 L-Proline + 0.000223 Pyridoxal 5'-phosphate + 0.000223 Riboflavin + 0.215792 L-Serine + 0.004338 Sulfate + 9.8e-05 Succinyl-CoA + 0.000223 5,6,7,8-Tetrahydrofolate + 0.000223 Thiamine diphosphate + 0.253687 L-Threonine + 0.056843 L-Tryptophan + 0.137896 L-Tyrosine + 0.144104 UTP + 0.423162 L-Valine + 0.000341 Zinc => 75.3772 ADP + 75.3772 H+ + 75.3732 Phosphate + 0.773903 Diphosphate